A KEGG organism pathway
Organism: Lysobacter sp. TY2-98 (Prokaryotes > Bacteria > other Gammaproteobacteria > Lysobacter) (part 2 of 2)
Genes are placed on KEGG's reference pathway by orthology. The organism may not use every step.

Reaction sequence 11
7. 2-Methoxy-6-all-trans-polyprenyl-1,4-benzoquinol => 5-Methoxy-2-methyl-3-(all-trans-polyprenyl)benzene-1,4-diol. S-Adenosyl-L-methionine + 2-Methoxy-6-all-trans-polyprenyl-1,4-benzoquinol <=> S-Adenosyl-L-homocysteine + 5-Methoxy-2-methyl-3-(all-trans-polyprenyl)benzene-1,4-diol (R09737, EC 2.1.1.201). Catalysed by demethylmenaquinone methyltransferase / 2-methoxy-6-polyprenyl-1,4-benzoquinol methylase: DWG18_14965.
8. 5-Methoxy-2-methyl-3-(all-trans-polyprenyl)benzene-1,4-diol => 3-Demethylubiquinol. 5-Methoxy-2-methyl-3-(all-trans-polyprenyl)benzene-1,4-diol + Reduced acceptor + Oxygen <=> 3-Demethylubiquinol + Acceptor + H2O (R12067, EC 1.14.99.60). Catalysed by 3-demethoxyubiquinol 3-hydroxylase: DWG18_10180; 3-demethoxyubiquinol 3-hydroxylase: DWG18_00270.
9. 3-Demethylubiquinol => Ubiquinol. S-Adenosyl-L-methionine + 3-Demethylubiquinol <=> S-Adenosyl-L-homocysteine + Ubiquinol (R12657, EC 2.1.1.64). Catalysed by 2-polyprenyl-6-hydroxyphenyl methylase / 3-demethylubiquinone-9 3-methyltransferase: DWG18_08210.

Reaction sequence 12 (genes listed for only part of it)
1. L-Tryptophan => L-Formylkynurenine. L-Tryptophan + Oxygen <=> L-Formylkynurenine (R00678, EC 1.13.11.11). Catalysed by tryptophan 2,3-dioxygenase: DWG18_00115.
2. L-Formylkynurenine => L-Kynurenine. Reaction R01959. No gene is listed for this step.
3. L-Kynurenine => 3-Hydroxy-L-kynurenine. L-Kynurenine + Oxygen + NADPH + H+ <=> 3-Hydroxy-L-kynurenine + NADP+ + H2O (R01960, EC 1.14.13.9). Catalysed by kynurenine 3-monooxygenase: DWG18_05845.
4. 3-Hydroxy-L-kynurenine => 3-Hydroxyanthranilate. 3-Hydroxy-L-kynurenine + H2O <=> 3-Hydroxyanthranilate + L-Alanine (R02668, EC 3.7.1.3). Catalysed by kynureninase: kynU (DWG18_05840).
5. 3-Hydroxyanthranilate => 2-Amino-3-carboxymuconate semialdehyde. 3-Hydroxyanthranilate + Oxygen <=> 2-Amino-3-carboxymuconate semialdehyde (R02665, EC 1.13.11.6). Catalysed by 3-hydroxyanthranilate 3,4-dioxygenase: DWG18_05830.
6. 2-Amino-3-carboxymuconate semialdehyde => Quinolinate. Quinolinate + H2O <=> 2-Amino-3-carboxymuconate semialdehyde (R04293). Non-enzymatic.
7. Quinolinate => Nicotinate D-ribonucleotide. Nicotinate D-ribonucleotide + Diphosphate + CO2 <=> Quinolinate + 5-Phospho-alpha-D-ribose 1-diphosphate (R03348, EC 2.4.2.19). Catalysed by nicotinate-nucleotide pyrophosphorylase (carboxylating): nadC (DWG18_03630).
8. Nicotinate D-ribonucleotide => Deamino-NAD+. ATP + Nicotinate D-ribonucleotide <=> Diphosphate + Deamino-NAD+ (R03005, EC 2.7.7.18). Catalysed by nicotinate-nucleotide adenylyltransferase: DWG18_04110.
9. Deamino-NAD+ => NAD+. ATP + Deamino-NAD+ + L-Glutamine + H2O <=> AMP + Diphosphate + NAD+ + L-Glutamate (R00257, EC 6.3.5.1). Catalysed by NAD+ synthase (glutamine-hydrolysing): DWG18_00960.

Reaction sequence 13
1. L-Glutamine => Carbamoyl phosphate. 2 ATP + L-Glutamine + HCO3- + H2O <=> 2 ADP + Orthophosphate + L-Glutamate + Carbamoyl phosphate (R00575, EC 6.3.5.5). Catalysed by carbamoyl-phosphate synthase large subunit: DWG18_05635.
2. Carbamoyl phosphate => N-Carbamoyl-L-aspartate. Carbamoyl phosphate + L-Aspartate <=> Orthophosphate + N-Carbamoyl-L-aspartate (R01397, EC 2.1.3.2). Catalysed by aspartate carbamoyltransferase catalytic subunit: DWG18_03140.
3. N-Carbamoyl-L-aspartate => (S)-Dihydroorotate. (S)-Dihydroorotate + H2O <=> N-Carbamoyl-L-aspartate (R01993, EC 3.5.2.3). Catalysed by dihydroorotase: DWG18_11595.
4. (S)-Dihydroorotate => Orotate. (S)-Dihydroorotate + Quinone <=> Orotate + Hydroquinone (R01868, EC 1.3.5.2). Catalysed by dihydroorotate dehydrogenase: DWG18_08290.
5. Orotate + 5-Phospho-alpha-D-ribose 1-diphosphate => Orotidine 5'-phosphate. Orotidine 5'-phosphate + Diphosphate <=> Orotate + 5-Phospho-alpha-D-ribose 1-diphosphate (R01870, EC 2.4.2.10). Catalysed by orotate phosphoribosyltransferase: DWG18_12500.
6. Orotidine 5'-phosphate => UMP. Orotidine 5'-phosphate <=> UMP + CO2 (R00965, EC 4.1.1.23). Catalysed by orotidine-5'-phosphate decarboxylase: pyrF (DWG18_00645).

Reaction sequence 14 (genes listed for only part of it)
1. Sulfur-carrier protein => Adenylyl-[sulfur-carrier protein]. Reaction R07459. No gene is listed for this step.
2. Adenylyl-[sulfur-carrier protein] => Thiocarboxy-[sulfur-carrier protein]. Reaction R07461. No gene is listed for this step.
3. New starting compound: L-Tyrosine => Iminoglycine. Reaction R10246. No gene is listed for this step.
4. 1-Deoxy-D-xylulose 5-phosphate + Iminoglycine + Thiocarboxy-[sulfur-carrier protein] => 2-[(2R,5Z)-2-Carboxy-4-methylthiazol-5(2H)-ylidene]ethyl phosphate. 1-Deoxy-D-xylulose 5-phosphate + Iminoglycine + Thiocarboxy-[sulfur-carrier protein] <=> 2-[(2R,5Z)-2-Carboxy-4-methylthiazol-5(2H)-ylidene]ethyl phosphate + Sulfur-carrier protein + 2 H2O (R10247, EC 2.8.1.10). Catalysed by thiazole synthase: DWG18_02740.
5. 2-[(2R,5Z)-2-Carboxy-4-methylthiazol-5(2H)-ylidene]ethyl phosphate => 2-(2-Carboxy-4-methylthiazol-5-yl)ethyl phosphate. Reaction R09977. No gene is listed for this step.
6. New starting compound: Aminoimidazole ribotide => 4-Amino-2-methyl-5-(phosphooxymethyl)pyrimidine. Aminoimidazole ribotide + S-Adenosyl-L-methionine <=> 4-Amino-2-methyl-5-(phosphooxymethyl)pyrimidine + 5'-Deoxyadenosine + L-Methionine + Formate + CO (R03472, EC 4.1.99.17). Catalysed by phosphomethylpyrimidine synthase: DWG18_10385.
7. 4-Amino-2-methyl-5-(phosphooxymethyl)pyrimidine => 4-Amino-5-hydroxymethyl-2-methylpyrimidine diphosphate. ATP + 4-Amino-2-methyl-5-(phosphooxymethyl)pyrimidine <=> ADP + 4-Amino-5-hydroxymethyl-2-methylpyrimidine diphosphate (R04509, EC 2.7.4.7). Catalysed by hydroxymethylpyrimidine/phosphomethylpyrimidine kinase: thiD (DWG18_06505).
8. 4-Amino-5-hydroxymethyl-2-methylpyrimidine diphosphate + 2-(2-Carboxy-4-methylthiazol-5-yl)ethyl phosphate => Thiamin monophosphate. 4-Amino-5-hydroxymethyl-2-methylpyrimidine diphosphate + 2-(2-Carboxy-4-methylthiazol-5-yl)ethyl phosphate <=> Thiamin monophosphate + Diphosphate + CO2 (R10712, EC 2.5.1.3). Catalysed by thiamine-phosphate pyrophosphorylase: DWG18_10300.
9. Thiamin monophosphate => Thiamin diphosphate. ATP + Thiamin monophosphate <=> ADP + Thiamin diphosphate (R00617, EC 2.7.4.16). Catalysed by thiamine-monophosphate kinase: thiL (DWG18_00705).

Reaction sequence 15 (genes listed for only part of it)
1. D-Erythrose 4-phosphate <=> 4-Phospho-D-erythronate. Reaction R01825. No gene is listed for this step.
2. 4-Phospho-D-erythronate <=> 2-Oxo-3-hydroxy-4-phosphobutanoate. Reaction R04210. No gene is listed for this step.
3. 2-Oxo-3-hydroxy-4-phosphobutanoate <=> O-Phospho-4-hydroxy-L-threonine. O-Phospho-4-hydroxy-L-threonine + 2-Oxoglutarate <=> 2-Oxo-3-hydroxy-4-phosphobutanoate + L-Glutamate (R05085, EC 2.6.1.52). Catalysed by phosphoserine aminotransferase: DWG18_04830.
4. O-Phospho-4-hydroxy-L-threonine => 2-Amino-3-oxo-4-phosphonooxybutyrate. O-Phospho-4-hydroxy-L-threonine + NAD+ <=> 2-Amino-3-oxo-4-phosphonooxybutyrate + NADH + H+ (R05681, EC 1.1.1.262). Catalysed by 4-hydroxythreonine-4-phosphate dehydrogenase: pdxA (DWG18_01625).
5. 2-Amino-3-oxo-4-phosphonooxybutyrate => 3-Amino-2-oxopropyl phosphate. 2-Amino-3-oxo-4-phosphonooxybutyrate <=> 3-Amino-2-oxopropyl phosphate + CO2 (R07406, EC 1.1.1.262). Catalysed by 4-hydroxythreonine-4-phosphate dehydrogenase: pdxA.
6. 3-Amino-2-oxopropyl phosphate => Pyridoxine phosphate. 3-Amino-2-oxopropyl phosphate + 1-Deoxy-D-xylulose 5-phosphate <=> Pyridoxine phosphate + Orthophosphate + 2 H2O (R05838, EC 2.6.99.2). Catalysed by pyridoxine 5-phosphate synthase: DWG18_13485.
7. Pyridoxine phosphate => Pyridoxal phosphate. Pyridoxine phosphate + Oxygen <=> Hydrogen peroxide + Pyridoxal phosphate (R00278, EC 1.4.3.5). Catalysed by pyridoxamine 5'-phosphate oxidase: pdxH (DWG18_03090).

Reaction sequence 16 (genes listed for only part of it)
1. L-Valine <=> 3-Methyl-2-oxobutanoic acid. L-Valine + 2-Oxoglutarate <=> 3-Methyl-2-oxobutanoic acid + L-Glutamate (R01214, EC 2.6.1.42). Catalysed by branched-chain amino acid aminotransferase: DWG18_02780.
2. 3-Methyl-2-oxobutanoic acid => 2-Dehydropantoate. 5,10-Methylenetetrahydrofolate + 3-Methyl-2-oxobutanoic acid + H2O <=> Tetrahydrofolate + 2-Dehydropantoate (R01226, EC 2.1.2.11). Catalysed by 3-methyl-2-oxobutanoate hydroxymethyltransferase: panB (DWG18_06455).
3. 2-Dehydropantoate => (R)-Pantoate. Reaction R02472. No gene is listed for this step.
4. New starting compound: L-Aspartate => beta-Alanine. L-Aspartate <=> beta-Alanine + CO2 (R00489, EC 4.1.1.11). Catalysed by aspartate 1-decarboxylase: DWG18_06445.
5. (R)-Pantoate + beta-Alanine => Pantothenate. ATP + (R)-Pantoate + beta-Alanine <=> AMP + Diphosphate + Pantothenate (R02473, EC 6.3.2.1). Catalysed by pantoate--beta-alanine ligase: DWG18_06450.

Reaction sequence 17 (genes listed for only part of it)
1. GTP => (8S)-3',8-Cyclo-7,8-dihydroguanosine 5'-triphosphate. GTP + S-Adenosyl-L-methionine + Reduced acceptor <=> (8S)-3',8-Cyclo-7,8-dihydroguanosine 5'-triphosphate + 5'-Deoxyadenosine + L-Methionine + Acceptor (R09394, EC 4.1.99.22). Catalysed by GTP 3',8-cyclase: DWG18_03750.
2. (8S)-3',8-Cyclo-7,8-dihydroguanosine 5'-triphosphate => Precursor Z. (8S)-3',8-Cyclo-7,8-dihydroguanosine 5'-triphosphate + H2O <=> Precursor Z + Diphosphate (R11372, EC 4.6.1.17). Catalysed by cyclic pyranopterin monophosphate synthase: DWG18_03755.
3. Precursor Z => Molybdopterin. Precursor Z + 2 Thiocarboxy-[sulfur-carrier protein] <=> Molybdopterin + 2 Sulfur-carrier protein (R09395, EC 2.8.1.12). Catalysed by molybdopterin synthase catalytic subunit: DWG18_03770.
4. Molybdopterin => Adenylated molybdopterin. Reaction R09726. No gene is listed for this step.
5. Adenylated molybdopterin => Molybdoenzyme molybdenum cofactor. Adenylated molybdopterin + Molybdate <=> Molybdoenzyme molybdenum cofactor + AMP + H2O (R09735, EC 2.10.1.1). Catalysed by molybdopterin molybdotransferase: DWG18_03760.

Reaction sequence 18 (genes listed for only part of it)
1. Tetrahydrofolate => 5,10-Methylenetetrahydrofolate. 5,10-Methylenetetrahydrofolate + Glycine + H2O <=> Tetrahydrofolate + L-Serine (R00945, EC 2.1.2.1). Catalysed by glycine hydroxymethyltransferase: DWG18_00660.
2. 5,10-Methylenetetrahydrofolate <=> 5,10-Methenyltetrahydrofolate. 5,10-Methylenetetrahydrofolate + NADP+ <=> 5,10-Methenyltetrahydrofolate + NADPH (R01220, EC 1.5.1.5). Catalysed by methylenetetrahydrofolate dehydrogenase (NADP+) / methenyltetrahydrofolate cyclohydrolase: DWG18_05080.
3. 5,10-Methenyltetrahydrofolate <=> 10-Formyltetrahydrofolate. 5,10-Methenyltetrahydrofolate + H2O <=> 10-Formyltetrahydrofolate + H+ (R01655, EC 3.5.4.9). Catalysed by methylenetetrahydrofolate dehydrogenase (NADP+) / methenyltetrahydrofolate cyclohydrolase: DWG18_05080.
4. 10-Formyltetrahydrofolate => Tetrahydrofolate. Reaction R00943. No gene is listed for this step.

Reaction sequence 19 (genes listed for only part of it)
1. Pantothenate => D-4'-Phosphopantothenate. ATP + Pantothenate <=> ADP + D-4'-Phosphopantothenate (R03018, EC 2.7.1.33). Catalysed by type III pantothenate kinase: DWG18_11660.
2. D-4'-Phosphopantothenate => (R)-4'-Phosphopantothenoyl-L-cysteine. Reaction R04230 or R04231. No gene is listed for this step.
3. (R)-4'-Phosphopantothenoyl-L-cysteine => Pantetheine 4'-phosphate. Reaction R03269. No gene is listed for this step.
4. Pantetheine 4'-phosphate => Dephospho-CoA. ATP + Pantetheine 4'-phosphate <=> Diphosphate + Dephospho-CoA (R03035, EC 2.7.7.3). Catalysed by pantetheine-phosphate adenylyltransferase: DWG18_07020.
5. Dephospho-CoA => CoA. ATP + Dephospho-CoA <=> ADP + CoA (R00130, EC 2.7.1.24). Catalysed by dephospho-CoA kinase: DWG18_00840.

Further reactions
  1,4-Dihydroxy-2-naphthoyl-CoA => 1,4-Dihydroxy-2-naphthoate. 1,4-Dihydroxy-2-naphthoyl-CoA + H2O <=> 1,4-Dihydroxy-2-naphthoate + CoA (R07262, EC 3.1.2.28). Catalysed by 1,4-dihydroxy-2-naphthoyl-CoA hydrolase: DWG18_14140.
  Demethylmenaquinol => Menaquinol. Demethylmenaquinol + S-Adenosyl-L-methionine <=> Menaquinol + S-Adenosyl-L-homocysteine (R09736, EC 2.1.1.163). Catalysed by demethylmenaquinone methyltransferase / 2-methoxy-6-polyprenyl-1,4-benzoquinol methylase: DWG18_14965.
  Cob(II)yrinate a,c diamide => Adenosyl cobyrinate a,c diamide. 2 ATP + 2 Cob(II)yrinate a,c diamide + [Reduced NADPH---hemoprotein reductase] <=> 2 Triphosphate + 2 Adenosyl cobyrinate a,c diamide + [Oxidized NADPH---hemoprotein reductase] (R12184, EC 2.5.1.17). Catalysed by cob(I)alamin adenosyltransferase: DWG18_10195.
  Coproporphyrin III => Fe-coproporphyrin III. Fe-coproporphyrin III + 2 H+ <=> Coproporphyrin III + Fe2+ (R11329, EC 4.99.1.9). Catalysed by protoporphyrin/coproporphyrin ferrochelatase: DWG18_13155.
  D-Glucose 1-phosphate => UDP-glucose. UTP + D-Glucose 1-phosphate <=> Diphosphate + UDP-glucose (R00289, EC 2.7.7.9). Catalysed by UTP--glucose-1-phosphate uridylyltransferase: galU (DWG18_05015).
  UDP-glucose => UDP-glucuronate. UDP-glucose + H2O + 2 NAD+ <=> UDP-glucuronate + 2 NADH + 2 H+ (R00286, EC 1.1.1.22). Catalysed by UDPglucose 6-dehydrogenase: DWG18_05915.
  Thiamin monophosphate => Thiamine. Thiamin monophosphate + H2O <=> Thiamine + Orthophosphate (R02135, EC 3.1.3.1). Catalysed by alkaline phosphatase: DWG18_09260.
  8-Amino-7-(carboxyamino)nonanoate => Dethiobiotin. 8-Amino-7-(carboxyamino)nonanoate + ATP <=> Dethiobiotin + ADP + Orthophosphate (R12934, EC 6.3.3.3). Catalysed by dethiobiotin synthetase: bioD.
  4-Amino-4-deoxychorismate => 4-Aminobenzoate. 4-Amino-4-deoxychorismate <=> 4-Aminobenzoate + Pyruvate (R05553, EC 4.1.3.38). Catalysed by 4-amino-4-deoxychorismate lyase: pabC (DWG18_08475).
  Phylloquinone => Phylloquinol. Phylloquinone + NADH + H+ <=> Phylloquinol + NAD+ (R03816, EC 1.6.5.2). Catalysed by NAD(P)H dehydrogenase (quinone): DWG18_10005, DWG18_14325.
  Heme => Heme O. Heme + H2O + trans,trans-Farnesyl diphosphate <=> Heme O + Diphosphate (R07411, EC 2.5.1.141). Catalysed by heme o synthase: DWG18_12340.
  Heme O => Heme A. Heme O + H2O + 2 Acceptor <=> Heme A + 2 Reduced acceptor (R07412, EC 1.17.99.9). Catalysed by heme a synthase: DWG18_12345.
  GTP => 7,8-Dihydroneopterin 3'-triphosphate. GTP + H2O <=> 7,8-Dihydroneopterin 3'-triphosphate + Formate (R00424, EC 3.5.4.16). Catalysed by GTP cyclohydrolase IA: folE; GTP cyclohydrolase IB: DWG18_08195.
  7,8-Dihydroneopterin 3'-triphosphate => 6-Pyruvoyltetrahydropterin. 7,8-Dihydroneopterin 3'-triphosphate <=> 6-Pyruvoyltetrahydropterin + Triphosphate (R04286, EC 4.2.3.12). Catalysed by 6-pyruvoyltetrahydropterin/6-carboxytetrahydropterin synthase: queD (DWG18_10760).
  4-Methyl-5-(2-phosphooxyethyl)thiazole + 4-Amino-5-hydroxymethyl-2-methylpyrimidine diphosphate => Thiamin monophosphate. 4-Amino-5-hydroxymethyl-2-methylpyrimidine diphosphate + 4-Methyl-5-(2-phosphooxyethyl)thiazole <=> Diphosphate + Thiamin monophosphate (R03223, EC 2.5.1.3). Catalysed by thiamine-phosphate pyrophosphorylase: DWG18_10300.
  Menaquinone => Menaquinol. Menaquinone + H+ + NADH <=> Menaquinol + NAD+ (R02964, EC 1.6.5.2). Catalysed by NAD(P)H dehydrogenase (quinone): DWG18_10005, DWG18_14325.
  NAD+ => NADP+. ATP + NAD+ <=> ADP + NADP+ (R00104, EC 2.7.1.23). Catalysed by NAD+ kinase: DWG18_05870.
  Dihydrofolate <=> Folate. Dihydrofolate + NAD+ <=> Folate + NADH + H+ (R02235, EC 1.5.1.3). Catalysed by dihydrofolate reductase: DWG18_01605.
  Folate => Tetrahydrofolate. Tetrahydrofolate + 2 NAD+ <=> Folate + 2 NADH + 2 H+ (R00937, EC 1.5.1.3). Catalysed by dihydrofolate reductase: DWG18_01605.
  Tetrahydrofolate <=> THF-L-glutamate. ATP + Tetrahydrofolate + L-Glutamate <=> ADP + Orthophosphate + THF-L-glutamate (R00942, EC 6.3.2.17). Catalysed by dihydrofolate synthase / folylpolyglutamate synthase: DWG18_09560.
  Folate => Tetrahydrofolate. Tetrahydrofolate + 2 NADP+ <=> Folate + 2 NADPH + 2 H+ (R00940, EC 1.5.1.3). Catalysed by dihydrofolate reductase: DWG18_01605.
  Dihydrofolate <=> Folate. Dihydrofolate + NADP+ <=> Folate + NADPH + H+ (R02236, EC 1.5.1.3). Catalysed by dihydrofolate reductase: DWG18_01605.
  UDP-glucuronate <=> UDP-D-galacturonate (R01385, EC 5.1.3.6). Catalysed by UDP-glucuronate 4-epimerase: DWG18_05505.
  4-Amino-5-hydroxymethyl-2-methylpyrimidine => 4-Amino-2-methyl-5-(phosphooxymethyl)pyrimidine. ATP + 4-Amino-5-hydroxymethyl-2-methylpyrimidine <=> ADP + 4-Amino-2-methyl-5-(phosphooxymethyl)pyrimidine (R03471, EC 2.7.1.49). Catalysed by hydroxymethylpyrimidine/phosphomethylpyrimidine kinase: thiD.
  Enzyme N6-(dihydrolipoyl)lysine <=> Enzyme N6-(lipoyl)lysine. Enzyme N6-(dihydrolipoyl)lysine + NAD+ <=> Enzyme N6-(lipoyl)lysine + NADH + H+ (R07618, EC 1.8.1.4). Catalysed by dihydrolipoyl dehydrogenase: lpdA (DWG18_05990), lpdA (DWG18_10950).
  L-Methionine => S-Adenosyl-L-methionine. Orthophosphate + Diphosphate + S-Adenosyl-L-methionine <=> ATP + L-Methionine + H2O (R00177, EC 2.5.1.6). Catalysed by S-adenosylmethionine synthetase: DWG18_02815.
  Cob(I)alamin => Cobamide coenzyme. ATP + Cob(I)alamin <=> Triphosphate + Cobamide coenzyme (R01492, EC 2.5.1.17). Catalysed by cob(I)alamin adenosyltransferase: DWG18_10195.
  Biopterin => Tetrahydrobiopterin. Tetrahydrobiopterin + 2 NADP+ <=> Biopterin + 2 NADPH + 2 H+ (R01812, EC 1.5.1.33). Catalysed by pteridine reductase: DWG18_12070.
  3-(4-Hydroxyphenyl)pyruvate => Homogentisate. 3-(4-Hydroxyphenyl)pyruvate + Oxygen <=> Homogentisate + CO2 (R02521, EC 1.13.11.27). Catalysed by 4-hydroxyphenylpyruvate dioxygenase: hppD (DWG18_00130).
  Biopterin => 7,8-Dihydrobiopterin. 7,8-Dihydrobiopterin + NADP+ <=> Biopterin + NADPH + H+ (R12644, EC 1.5.1.33). Catalysed by pteridine reductase: DWG18_12070.
  7,8-Dihydrobiopterin => Tetrahydrobiopterin. Tetrahydrobiopterin + NADP+ <=> 7,8-Dihydrobiopterin + NADPH + H+ (R11765, EC 1.5.1.3, 1.5.1.33). Catalysed by dihydrofolate reductase: DWG18_01605; pteridine reductase: DWG18_12070.
  THF-polyglutamate <=> THF-polyglutamate. ATP + THF-polyglutamate(n) + L-Glutamate <=> ADP + Orthophosphate + THF-polyglutamate(n+1) (R04241, EC 6.3.2.17). Catalysed by dihydrofolate synthase / folylpolyglutamate synthase: DWG18_09560.

This pathway is Biosynthesis of cofactors - Lysobacter sp. TY2-98.
KEGG pathway lyt01240

Modules complete in this genome
  Riboflavin biosynthesis, plants and bacteria, GTP => riboflavin/FMN/FAD (M00125)
  Tetrahydrofolate biosynthesis, GTP => THF (M00126)
  Adenine ribonucleotide biosynthesis, IMP => ADP,ATP (M00049)
  Pyrimidine ribonucleotide biosynthesis, UMP => UDP/UTP,CDP/CTP (M00052)
  Glutathione biosynthesis, glutamate => glutathione (M00118)
  Heme biosynthesis, plants and bacteria, glutamate => heme (M00121)
  Biotin biosynthesis, pimeloyl-ACP/CoA => biotin (M00123)
  Pimeloyl-ACP biosynthesis, BioC-BioH pathway, malonyl-ACP => pimeloyl-ACP (M00572)
  Siroheme biosynthesis, glutamyl-tRNA => siroheme (M00846)
  Lipoic acid biosynthesis, plants and bacteria, octanoyl-ACP => dihydrolipoyl-E2/H (M00881)
